AGORA2 Salmonella enterica subsp enterica serovar Newport str SH111077: Nucleotide sugar metabolism
Organism: Salmonella enterica subsp enterica serovar Newport str SH111077
6 reactions and 15 genes.

- D-Glucose 1-phosphate + GTP + proton → GDP-glucose + Diphosphate in the cytosol. GTP:alpha-D-glucose-1-phosphate guanylyltransferase, encoded by G206_RS33325 or WP_000011576.1.
- CDP-3,6-dideoxy-D-glucose ⇌ CDP-3,6-dideoxy-D-mannose in the cytosol. CDP-3,6-dideoxy-D-glucose 2-epimerase, encoded by G206_RS44615 or WP_000866685.1.
- ADP + D-Glucose 1-phosphate + proton ⇌ ADP alpha-D-glucoside(2-) + hydrogenphosphate in the cytosol. ADP:glucose-1-phosphate adenylyltransferase, encoded by WP_001092268.1.
- dTTP + D-Glucose 1-phosphate + proton → dTDP-glucose(2-) + Diphosphate in the cytosol. Glucose-1-Phosphate Thymidylyltransferase (EC 2.7.7.24), encoded by WP_000857530.1 or G206_RS39850 or WP_000676080.1 or G206_RS44630.
- dTDP-glucose(2-) → dTDP-4-dehydro-6-deoxy-alpha-D-glucose(2-) + Water in the cytosol. DTDPglucose 4, 6-Dehydratase (EC 4.2.1.46), encoded by G206_RS39860 or G206_RS44625 or WP_000697840.1 or WP_001750946.1.
- ATP + alpha-D-Ribose 5-phosphate ⇌ ADP + proton + D-Ribose 1,5-bisphosphate in the cytosol. ATP:D-ribose-5-phosphate 1-phosphotransferase, encoded by G206_RS26345 or WP_000068094.1.